Reactions with no subsystem in an organism or community that the file does not name (part 1 of 2)
Subsystem of ecoli_rdeFBA (YannickDuport/rdeFBA-Variability), a genome-scale metabolic model of an organism or community that the file does not name. It holds 175 reactions and 135 genes.

1. ADK
   Adenosine triphosphate + Adenosine monophosphate <-> 2 Adenosine diphosphate  (cytosol)
   Genes: adk_ADK

2. GALM1R
   b-D-Galactose <-> Galactose  (cytosol)
   Genes: galM_GALM1R

3. GALKR
   Galactose + Adenosine triphosphate <-> Galactose 1-Phosphate + Adenosine diphosphate  (cytosol)
   Genes: galK_GALKR

4. GALTR
   Galactose 1-Phosphate + Uridine triphosphate <-> Pyrophosphate + UDP Galactose  (cytosol)
   Genes: galT_GALTR

5. GALER
   UDP Galactose <-> UDP Glucose  (cytosol)
   Genes: galE_GALER

6. GALUR
   Glucose 1-phosphate + Uridine triphosphate <-> UDP Glucose + Pyrophosphate  (cytosol)
   Genes: galU_GALUR

7. GALM2R
   b-D-Glucose <-> a-D-Glucose  (cytosol)
   Genes: galM_GALM2R

8. GLK
   a-D-Glucose + Adenosine triphosphate -> Glucose 6-phosphate + Adenosine diphosphate  (cytosol)
   Genes: glk_GLK

9. PGIR
   Glucose 6-phosphate <-> Fructose 6-phosphate  (cytosol)
   Genes: pgi_PGIR

10. PFKA
   Fructose 6-phosphate + Adenosine triphosphate -> Fructose 1,6-diphosphate + Adenosine diphosphate  (cytosol)
   Genes: pfkA_PFKA

11. FBAR
   Fructose 1,6-diphosphate <-> Glyceraldehyde 3-phosphate + Dihydroxyacetone phosphate  (cytosol)
   Genes: fba_FBAR

12. GAPAR
   Glyceraldehyde 3-phosphate + Phosphate (inorganic) + Nicotinamide adenine dinucleotide <-> Nicotinamide adenine dinucleotide reduced + 1,3-bis-Phosphoglycerate  (cytosol)
   Genes: gapA_GAPAR

13. PGKR
   1,3-bis-Phosphoglycerate + Adenosine diphosphate <-> 3-Phosphoglycerate + Adenosine triphosphate  (cytosol)
   Genes: pgk_PGKR

14. GPMAR
   3-Phosphoglycerate <-> 2-Phosphoglycerate  (cytosol)
   Genes: gpmA_GPMAR

15. ENOR
   2-Phosphoglycerate <-> Phosphoenolpyruvate  (cytosol)
   Genes: eno_ENOR

16. PYKA
   Phosphoenolpyruvate + Adenosine diphosphate -> Pyruvate + Adenosine triphosphate  (cytosol)
   Genes: pykA_PYKA

17. ACEE
   Pyruvate + Coenzyme A + Nicotinamide adenine dinucleotide -> Nicotinamide adenine dinucleotide reduced + Carbon dioxide + Acetyl-CoA  (cytosol)
   Genes: aceE, aceF, lpdA_ACEE

18. ACEB
   Acetyl-CoA + Glyoxylate -> Coenzyme A + Malate  (cytosol)
   Genes: aceB_ACEB

19. FUMAR
   Fumarate <-> Malate  (cytosol)
   Genes: fumA_FUMAR

20. FUMBR
   Fumarate <-> Malate  (cytosol)
   Genes: fumB_FUMBR

21. FUMCR
   Fumarate <-> Malate  (cytosol)
   Genes: fumC_FUMCR

22. MAEB
   Malate + Nicotinamide adenine dinucleotide phosphate -> Carbon dioxide + Dihydronicotinamide adenine dinucleotide phosphate reduced + Pyruvate  (cytosol)
   Genes: maeB_MAEB

23. GPSAR
   Glycerol 3-phosphate + Nicotinamide adenine dinucleotide phosphate <-> Dihydroxyacetone phosphate + Dihydronicotinamide adenine dinucleotide phosphate reduced  (cytosol)
   Genes: gpsA_GPSAR

24. ICDAR
   Isocitrate + Nicotinamide adenine dinucleotide phosphate <-> Carbon dioxide + Dihydronicotinamide adenine dinucleotide phosphate reduced + a-Ketoglutarate  (cytosol)
   Genes: icdA_ICDAR

25. SUCA
   a-Ketoglutarate + Nicotinamide adenine dinucleotide + Coenzyme A -> Carbon dioxide + Nicotinamide adenine dinucleotide reduced + Succinate CoA  (cytosol)
   Genes: sucA, sucB, lpdA_SUCA

26. SUCCR
   Succinate CoA + Adenosine diphosphate + Phosphate (inorganic) <-> Adenosine triphosphate + Coenzyme A + Succinate  (cytosol)
   Genes: sucC, sucD_SUCCR

27. SDHA1
   Succinate + Flavin adenine dinucleotide -> Flavin adenine dinucleotide reduced + Fumarate  (cytosol)
   Genes: sdhA, sdhB, sdhC, sdhD_SDHA1

28. FRDA
   Fumarate + Flavin adenine dinucleotide reduced -> Succinate + Flavin adenine dinucleotide  (cytosol)
   Genes: frdA, frdB, frdC, frdD_FRDA

29. Quota_rest
   41.25 Adenosine triphosphate + 3.54 Nicotinamide adenine dinucleotide + 18.22 Dihydronicotinamide adenine dinucleotide phosphate reduced + 0.2 Glucose 6-phosphate + 0.07 Fructose 6-phosphate + 0.89 Ribose 5-phosphate + 0.36 Erythrose 4-phosphate + 0.12 Glyceraldehyde 3-phosphate + 1.49 3-Phosphoglycerate + 0.51 Phosphoenolpyruvate + 2.83 Pyruvate + 3.74 Acetyl-CoA + 1.78 Oxaloacetate + 1.07 a-Ketoglutarate -> 3.74 Coenzyme A + 41.25 Adenosine diphosphate + 41.25 Phosphate (inorganic) + 3.54 Nicotinamide adenine dinucleotide reduced + 18.22 Nicotinamide adenine dinucleotide phosphate + Quota_rest  (cytosol)

30. PTAR
   Acetyl-CoA + Phosphate (inorganic) <-> Acetyl-phosphate + Coenzyme A  (cytosol)
   Genes: pta_PTAR

31. ACKAR
   Acetyl-phosphate + Adenosine diphosphate <-> Adenosine triphosphate + Acetate  (cytosol)
   Genes: ackA_ACKAR

32. PNTA1
   Dihydronicotinamide adenine dinucleotide phosphate reduced + Nicotinamide adenine dinucleotide -> Nicotinamide adenine dinucleotide phosphate + Nicotinamide adenine dinucleotide reduced  (cytosol)
   Genes: pntA, pntB_PNTA1

33. ZWFR
   Glucose 6-phosphate + Nicotinamide adenine dinucleotide phosphate <-> D-6-Phosphate-glucono-delta-lactone + Dihydronicotinamide adenine dinucleotide phosphate reduced  (cytosol)
   Genes: zwf_ZWFR

34. TPIAR
   Glyceraldehyde 3-phosphate <-> Dihydroxyacetone phosphate  (cytosol)
   Genes: tpiA_TPIAR

35. DLD1R
   Pyruvate + Nicotinamide adenine dinucleotide reduced <-> Nicotinamide adenine dinucleotide + D-Lactate  (cytosol)
   Genes: dld_DLD1R

36. DLD2
   D-Lactate + Ubiquinone -> Pyruvate + Ubiquinol  (cytosol)
   Genes: dld_DLD2

37. PFLA
   Pyruvate + Coenzyme A -> Acetyl-CoA + Formate  (cytosol)
   Genes: pflA, pflB_PFLA

38. ADHER
   Acetyl-CoA + 2 Nicotinamide adenine dinucleotide reduced <-> Ethanol + 2 Nicotinamide adenine dinucleotide + Coenzyme A  (cytosol)
   Genes: adhE_ADHER

39. GLTA
   Acetyl-CoA + Oxaloacetate -> Coenzyme A + Citrate  (cytosol)
   Genes: gltA_GLTA

40. ACNAR
   Citrate <-> Isocitrate  (cytosol)
   Genes: acnA_ACNAR

41. ACEA
   Isocitrate -> Glyoxylate + Succinate  (cytosol)
   Genes: aceA_ACEA

42. ACNBR
   Citrate <-> Isocitrate  (cytosol)
   Genes: acnB_ACNBR

43. PFLC
   Pyruvate + Coenzyme A -> Acetyl-CoA + Formate  (cytosol)
   Genes: pflC, pflD_PFLC

44. PPSA
   Pyruvate + Adenosine triphosphate -> Phosphoenolpyruvate + Adenosine monophosphate + Phosphate (inorganic)  (cytosol)
   Genes: ppsA_PPSA

45. PYKF
   Phosphoenolpyruvate + Adenosine diphosphate -> Pyruvate + Adenosine triphosphate  (cytosol)
   Genes: pykF_PYKF

46. MDHR
   Malate + Nicotinamide adenine dinucleotide <-> Nicotinamide adenine dinucleotide reduced + Oxaloacetate  (cytosol)
   Genes: mdh_MDHR

47. PCKA
   Oxaloacetate + Adenosine triphosphate -> Phosphoenolpyruvate + Carbon dioxide + Adenosine diphosphate  (cytosol)
   Genes: pck_PCKA

48. SFCA
   Malate + Nicotinamide adenine dinucleotide -> Carbon dioxide + Nicotinamide adenine dinucleotide reduced + Pyruvate  (cytosol)
   Genes: maeA_SFCA

49. GPMBR
   3-Phosphoglycerate <-> 2-Phosphoglycerate  (cytosol)
   Genes: gpmA_GPMBR

50. TALAR
   Glyceraldehyde 3-phosphate + sedo-Heptulose <-> Erythrose 4-phosphate + Fructose 6-phosphate  (cytosol)
   Genes: talA_TALAR

51. TALBR
   Glyceraldehyde 3-phosphate + sedo-Heptulose <-> Erythrose 4-phosphate + Fructose 6-phosphate  (cytosol)
   Genes: talB_TALBR

52. TKTA2R
   Xylulose-5-phosphate + Erythrose 4-phosphate <-> Fructose 6-phosphate + Glyceraldehyde 3-phosphate  (cytosol)
   Genes: tktA_TKTA2R

53. PFKB
   Fructose 6-phosphate + Adenosine triphosphate -> Fructose 1,6-diphosphate + Adenosine diphosphate  (cytosol)
   Genes: pfkB_PFKB

54. TKTB2R
   Xylulose-5-phosphate + Erythrose 4-phosphate <-> Fructose 6-phosphate + Glyceraldehyde 3-phosphate  (cytosol)
   Genes: tktB_TKTB2R

55. TKTA1R
   Ribose 5-phosphate + Xylulose-5-phosphate <-> Glyceraldehyde 3-phosphate + sedo-Heptulose  (cytosol)
   Genes: tktA_TKTA1R

56. TKTB1R
   Ribose 5-phosphate + Xylulose-5-phosphate <-> Glyceraldehyde 3-phosphate + sedo-Heptulose  (cytosol)
   Genes: tktB_TKTB1R

57. PGMR
   Glucose 1-phosphate <-> Glucose 6-phosphate  (cytosol)
   Genes: pgm_PGMR

58. GLPK
   Glycerol + Adenosine triphosphate -> Glycerol 3-phosphate + Adenosine diphosphate  (cytosol)
   Genes: glpK_GLPK

59. GLPA
   Glycerol 3-phosphate + Ubiquinone -> Dihydroxyacetone phosphate + Ubiquinol  (cytosol)
   Genes: glpA, glpB, glpC_GLPA

60. GLPD
   Glycerol 3-phosphate + Ubiquinone -> Dihydroxyacetone phosphate + Ubiquinol  (cytosol)
   Genes: glpD_GLPD

61. NDH
   Nicotinamide adenine dinucleotide reduced + Ubiquinone -> Nicotinamide adenine dinucleotide + Ubiquinol  (cytosol)
   Genes: ndh_NDH

62. RBSK
   Ribose + Adenosine triphosphate -> Ribose 5-phosphate + Adenosine diphosphate  (cytosol)
   Genes: rbsK_RBSK

63. RPIAR
   Ribulose 5-phosphate <-> Ribose 5-phosphate  (cytosol)
   Genes: rpiA_RPIAR

64. RPIBR
   Ribulose 5-phosphate <-> Ribose 5-phosphate  (cytosol)
   Genes: rpiB_RPIBR

65. RPER
   Ribulose 5-phosphate <-> Xylulose-5-phosphate  (cytosol)
   Genes: rpe_RPER

66. SDHA2
   Flavin adenine dinucleotide reduced + Ubiquinone <-> Flavin adenine dinucleotide + Ubiquinol  (cytosol)
   Genes: sdhA, sdhB, sdhC, sdhD_SDHA2

67. T_ACEA
   434 amino acid + 1302 Adenosine triphosphate -> Isocitrate lyase + 434 Adenosine monophosphate + 434 Pyrophosphate + 868 Adenosine diphosphate + 868 Phosphate (inorganic)  (cytosol)
   Genes: rplA, rplB, rplC, rplD, rplE, rplF, rplI, rplJ, rplK, rplL, rplM, rplN, rplO, rplP, rplQ, rplR, rplS, rplT, rplU, rplV, rplW, rplX, rplY, rpmA, rpmB, rpmC, rpmD, rpmE, rpmF, rpmG, rpmH, rpmI, rpmJ, rpsA, rpsB, rpsC, rpsD, rpsE, rpsF, rpsG, rpsH, rpsI, rpsJ, rpsK, rpsL, rpsM, rpsN, rpsO, rpsP, rpsQ, rpsR, rpsS, rpsT, rpsU_R

68. T_ACEB
   533 amino acid + 1599 Adenosine triphosphate -> Malate synthase A + 533 Adenosine monophosphate + 533 Pyrophosphate + 1066 Adenosine diphosphate + 1066 Phosphate (inorganic)  (cytosol)
   Genes: rplA, rplB, rplC, rplD, rplE, rplF, rplI, rplJ, rplK, rplL, rplM, rplN, rplO, rplP, rplQ, rplR, rplS, rplT, rplU, rplV, rplW, rplX, rplY, rpmA, rpmB, rpmC, rpmD, rpmE, rpmF, rpmG, rpmH, rpmI, rpmJ, rpsA, rpsB, rpsC, rpsD, rpsE, rpsF, rpsG, rpsH, rpsI, rpsJ, rpsK, rpsL, rpsM, rpsN, rpsO, rpsP, rpsQ, rpsR, rpsS, rpsT, rpsU_R

69. T_ACEE
   1991 amino acid + 5973 Adenosine triphosphate -> Pyruvate dehydrogenase + 1991 Adenosine monophosphate + 1991 Pyrophosphate + 3982 Adenosine diphosphate + 3982 Phosphate (inorganic)  (cytosol)
   Genes: rplA, rplB, rplC, rplD, rplE, rplF, rplI, rplJ, rplK, rplL, rplM, rplN, rplO, rplP, rplQ, rplR, rplS, rplT, rplU, rplV, rplW, rplX, rplY, rpmA, rpmB, rpmC, rpmD, rpmE, rpmF, rpmG, rpmH, rpmI, rpmJ, rpsA, rpsB, rpsC, rpsD, rpsE, rpsF, rpsG, rpsH, rpsI, rpsJ, rpsK, rpsL, rpsM, rpsN, rpsO, rpsP, rpsQ, rpsR, rpsS, rpsT, rpsU_R

70. T_ACKAR
   400 amino acid + 1200 Adenosine triphosphate -> Acetate kinase A + 400 Adenosine monophosphate + 400 Pyrophosphate + 800 Adenosine diphosphate + 800 Phosphate (inorganic)  (cytosol)
   Genes: rplA, rplB, rplC, rplD, rplE, rplF, rplI, rplJ, rplK, rplL, rplM, rplN, rplO, rplP, rplQ, rplR, rplS, rplT, rplU, rplV, rplW, rplX, rplY, rpmA, rpmB, rpmC, rpmD, rpmE, rpmF, rpmG, rpmH, rpmI, rpmJ, rpsA, rpsB, rpsC, rpsD, rpsE, rpsF, rpsG, rpsH, rpsI, rpsJ, rpsK, rpsL, rpsM, rpsN, rpsO, rpsP, rpsQ, rpsR, rpsS, rpsT, rpsU_R

71. T_ACNAR
   891 amino acid + 2673 Adenosine triphosphate -> Aconitase A + 891 Adenosine monophosphate + 891 Pyrophosphate + 1782 Adenosine diphosphate + 1782 Phosphate (inorganic)  (cytosol)
   Genes: rplA, rplB, rplC, rplD, rplE, rplF, rplI, rplJ, rplK, rplL, rplM, rplN, rplO, rplP, rplQ, rplR, rplS, rplT, rplU, rplV, rplW, rplX, rplY, rpmA, rpmB, rpmC, rpmD, rpmE, rpmF, rpmG, rpmH, rpmI, rpmJ, rpsA, rpsB, rpsC, rpsD, rpsE, rpsF, rpsG, rpsH, rpsI, rpsJ, rpsK, rpsL, rpsM, rpsN, rpsO, rpsP, rpsQ, rpsR, rpsS, rpsT, rpsU_R

72. T_ACNBR
   865 amino acid + 2595 Adenosine triphosphate -> Aconitase B + 865 Adenosine monophosphate + 865 Pyrophosphate + 1730 Adenosine diphosphate + 1730 Phosphate (inorganic)  (cytosol)
   Genes: rplA, rplB, rplC, rplD, rplE, rplF, rplI, rplJ, rplK, rplL, rplM, rplN, rplO, rplP, rplQ, rplR, rplS, rplT, rplU, rplV, rplW, rplX, rplY, rpmA, rpmB, rpmC, rpmD, rpmE, rpmF, rpmG, rpmH, rpmI, rpmJ, rpsA, rpsB, rpsC, rpsD, rpsE, rpsF, rpsG, rpsH, rpsI, rpsJ, rpsK, rpsL, rpsM, rpsN, rpsO, rpsP, rpsQ, rpsR, rpsS, rpsT, rpsU_R

73. T_ACS
   652 amino acid + 1956 Adenosine triphosphate -> Acetyl-CoA synthetase + 652 Adenosine monophosphate + 652 Pyrophosphate + 1304 Adenosine diphosphate + 1304 Phosphate (inorganic)  (cytosol)
   Genes: rplA, rplB, rplC, rplD, rplE, rplF, rplI, rplJ, rplK, rplL, rplM, rplN, rplO, rplP, rplQ, rplR, rplS, rplT, rplU, rplV, rplW, rplX, rplY, rpmA, rpmB, rpmC, rpmD, rpmE, rpmF, rpmG, rpmH, rpmI, rpmJ, rpsA, rpsB, rpsC, rpsD, rpsE, rpsF, rpsG, rpsH, rpsI, rpsJ, rpsK, rpsL, rpsM, rpsN, rpsO, rpsP, rpsQ, rpsR, rpsS, rpsT, rpsU_R

74. T_ADHER
   891 amino acid + 2673 Adenosine triphosphate -> Acetaldehyde dehydrogenase + 891 Adenosine monophosphate + 891 Pyrophosphate + 1782 Adenosine diphosphate + 1782 Phosphate (inorganic)  (cytosol)
   Genes: rplA, rplB, rplC, rplD, rplE, rplF, rplI, rplJ, rplK, rplL, rplM, rplN, rplO, rplP, rplQ, rplR, rplS, rplT, rplU, rplV, rplW, rplX, rplY, rpmA, rpmB, rpmC, rpmD, rpmE, rpmF, rpmG, rpmH, rpmI, rpmJ, rpsA, rpsB, rpsC, rpsD, rpsE, rpsF, rpsG, rpsH, rpsI, rpsJ, rpsK, rpsL, rpsM, rpsN, rpsO, rpsP, rpsQ, rpsR, rpsS, rpsT, rpsU_R

75. T_ADK
   214 amino acid + 642 Adenosine triphosphate -> Adenylate kinase + 214 Adenosine monophosphate + 214 Pyrophosphate + 428 Adenosine diphosphate + 428 Phosphate (inorganic)  (cytosol)
   Genes: rplA, rplB, rplC, rplD, rplE, rplF, rplI, rplJ, rplK, rplL, rplM, rplN, rplO, rplP, rplQ, rplR, rplS, rplT, rplU, rplV, rplW, rplX, rplY, rpmA, rpmB, rpmC, rpmD, rpmE, rpmF, rpmG, rpmH, rpmI, rpmJ, rpsA, rpsB, rpsC, rpsD, rpsE, rpsF, rpsG, rpsH, rpsI, rpsJ, rpsK, rpsL, rpsM, rpsN, rpsO, rpsP, rpsQ, rpsR, rpsS, rpsT, rpsU_R

76. T_ATPAR
   2208 amino acid + 6624 Adenosine triphosphate -> F0F1-ATPase + 2208 Adenosine monophosphate + 2208 Pyrophosphate + 4416 Adenosine diphosphate + 4416 Phosphate (inorganic)  (cytosol)
   Genes: rplA, rplB, rplC, rplD, rplE, rplF, rplI, rplJ, rplK, rplL, rplM, rplN, rplO, rplP, rplQ, rplR, rplS, rplT, rplU, rplV, rplW, rplX, rplY, rpmA, rpmB, rpmC, rpmD, rpmE, rpmF, rpmG, rpmH, rpmI, rpmJ, rpsA, rpsB, rpsC, rpsD, rpsE, rpsF, rpsG, rpsH, rpsI, rpsJ, rpsK, rpsL, rpsM, rpsN, rpsO, rpsP, rpsQ, rpsR, rpsS, rpsT, rpsU_R

77. T_CYDA
   901 amino acid + 2703 Adenosine triphosphate -> Cytochrome oxidase bd + 901 Adenosine monophosphate + 901 Pyrophosphate + 1802 Adenosine diphosphate + 1802 Phosphate (inorganic)  (cytosol)
   Genes: rplA, rplB, rplC, rplD, rplE, rplF, rplI, rplJ, rplK, rplL, rplM, rplN, rplO, rplP, rplQ, rplR, rplS, rplT, rplU, rplV, rplW, rplX, rplY, rpmA, rpmB, rpmC, rpmD, rpmE, rpmF, rpmG, rpmH, rpmI, rpmJ, rpsA, rpsB, rpsC, rpsD, rpsE, rpsF, rpsG, rpsH, rpsI, rpsJ, rpsK, rpsL, rpsM, rpsN, rpsO, rpsP, rpsQ, rpsR, rpsS, rpsT, rpsU_R

78. T_CYOA
   1291 amino acid + 3873 Adenosine triphosphate -> Cytochrome oxidase bo3 + 1291 Adenosine monophosphate + 1291 Pyrophosphate + 2582 Adenosine diphosphate + 2582 Phosphate (inorganic)  (cytosol)
   Genes: rplA, rplB, rplC, rplD, rplE, rplF, rplI, rplJ, rplK, rplL, rplM, rplN, rplO, rplP, rplQ, rplR, rplS, rplT, rplU, rplV, rplW, rplX, rplY, rpmA, rpmB, rpmC, rpmD, rpmE, rpmF, rpmG, rpmH, rpmI, rpmJ, rpsA, rpsB, rpsC, rpsD, rpsE, rpsF, rpsG, rpsH, rpsI, rpsJ, rpsK, rpsL, rpsM, rpsN, rpsO, rpsP, rpsQ, rpsR, rpsS, rpsT, rpsU_R

79. T_DLD1R
   571 amino acid + 1713 Adenosine triphosphate -> D-Lactate dehydrogenase 1 + 571 Adenosine monophosphate + 571 Pyrophosphate + 1142 Adenosine diphosphate + 1142 Phosphate (inorganic)  (cytosol)
   Genes: rplA, rplB, rplC, rplD, rplE, rplF, rplI, rplJ, rplK, rplL, rplM, rplN, rplO, rplP, rplQ, rplR, rplS, rplT, rplU, rplV, rplW, rplX, rplY, rpmA, rpmB, rpmC, rpmD, rpmE, rpmF, rpmG, rpmH, rpmI, rpmJ, rpsA, rpsB, rpsC, rpsD, rpsE, rpsF, rpsG, rpsH, rpsI, rpsJ, rpsK, rpsL, rpsM, rpsN, rpsO, rpsP, rpsQ, rpsR, rpsS, rpsT, rpsU_R

80. T_DLD2
   571 amino acid + 1713 Adenosine triphosphate -> D-Lactate dehydrogenase (cyctochrome) + 571 Adenosine monophosphate + 571 Pyrophosphate + 1142 Adenosine diphosphate + 1142 Phosphate (inorganic)  (cytosol)
   Genes: rplA, rplB, rplC, rplD, rplE, rplF, rplI, rplJ, rplK, rplL, rplM, rplN, rplO, rplP, rplQ, rplR, rplS, rplT, rplU, rplV, rplW, rplX, rplY, rpmA, rpmB, rpmC, rpmD, rpmE, rpmF, rpmG, rpmH, rpmI, rpmJ, rpsA, rpsB, rpsC, rpsD, rpsE, rpsF, rpsG, rpsH, rpsI, rpsJ, rpsK, rpsL, rpsM, rpsN, rpsO, rpsP, rpsQ, rpsR, rpsS, rpsT, rpsU_R

81. T_ENOR
   432 amino acid + 1296 Adenosine triphosphate -> Enolase + 432 Adenosine monophosphate + 432 Pyrophosphate + 864 Adenosine diphosphate + 864 Phosphate (inorganic)  (cytosol)
   Genes: rplA, rplB, rplC, rplD, rplE, rplF, rplI, rplJ, rplK, rplL, rplM, rplN, rplO, rplP, rplQ, rplR, rplS, rplT, rplU, rplV, rplW, rplX, rplY, rpmA, rpmB, rpmC, rpmD, rpmE, rpmF, rpmG, rpmH, rpmI, rpmJ, rpsA, rpsB, rpsC, rpsD, rpsE, rpsF, rpsG, rpsH, rpsI, rpsJ, rpsK, rpsL, rpsM, rpsN, rpsO, rpsP, rpsQ, rpsR, rpsS, rpsT, rpsU_R

82. T_FBAR
   359 amino acid + 1077 Adenosine triphosphate -> Fructose-1,6-bisphosphatate aldolase + 359 Adenosine monophosphate + 359 Pyrophosphate + 718 Adenosine diphosphate + 718 Phosphate (inorganic)  (cytosol)
   Genes: rplA, rplB, rplC, rplD, rplE, rplF, rplI, rplJ, rplK, rplL, rplM, rplN, rplO, rplP, rplQ, rplR, rplS, rplT, rplU, rplV, rplW, rplX, rplY, rpmA, rpmB, rpmC, rpmD, rpmE, rpmF, rpmG, rpmH, rpmI, rpmJ, rpsA, rpsB, rpsC, rpsD, rpsE, rpsF, rpsG, rpsH, rpsI, rpsJ, rpsK, rpsL, rpsM, rpsN, rpsO, rpsP, rpsQ, rpsR, rpsS, rpsT, rpsU_R

83. T_FBP
   332 amino acid + 996 Adenosine triphosphate -> Fructose-1,6-bisphosphatase + 332 Adenosine monophosphate + 332 Pyrophosphate + 664 Adenosine diphosphate + 664 Phosphate (inorganic)  (cytosol)
   Genes: rplA, rplB, rplC, rplD, rplE, rplF, rplI, rplJ, rplK, rplL, rplM, rplN, rplO, rplP, rplQ, rplR, rplS, rplT, rplU, rplV, rplW, rplX, rplY, rpmA, rpmB, rpmC, rpmD, rpmE, rpmF, rpmG, rpmH, rpmI, rpmJ, rpsA, rpsB, rpsC, rpsD, rpsE, rpsF, rpsG, rpsH, rpsI, rpsJ, rpsK, rpsL, rpsM, rpsN, rpsO, rpsP, rpsQ, rpsR, rpsS, rpsT, rpsU_R

84. T_FDNG
   1526 amino acid + 4578 Adenosine triphosphate -> Formate dehydrogenase-N + 1526 Adenosine monophosphate + 1526 Pyrophosphate + 3052 Adenosine diphosphate + 3052 Phosphate (inorganic)  (cytosol)
   Genes: rplA, rplB, rplC, rplD, rplE, rplF, rplI, rplJ, rplK, rplL, rplM, rplN, rplO, rplP, rplQ, rplR, rplS, rplT, rplU, rplV, rplW, rplX, rplY, rpmA, rpmB, rpmC, rpmD, rpmE, rpmF, rpmG, rpmH, rpmI, rpmJ, rpsA, rpsB, rpsC, rpsD, rpsE, rpsF, rpsG, rpsH, rpsI, rpsJ, rpsK, rpsL, rpsM, rpsN, rpsO, rpsP, rpsQ, rpsR, rpsS, rpsT, rpsU_R

85. T_FDOH
   1527 amino acid + 4581 Adenosine triphosphate -> Formate dehydrogenase-O + 1527 Adenosine monophosphate + 1527 Pyrophosphate + 3054 Adenosine diphosphate + 3054 Phosphate (inorganic)  (cytosol)
   Genes: rplA, rplB, rplC, rplD, rplE, rplF, rplI, rplJ, rplK, rplL, rplM, rplN, rplO, rplP, rplQ, rplR, rplS, rplT, rplU, rplV, rplW, rplX, rplY, rpmA, rpmB, rpmC, rpmD, rpmE, rpmF, rpmG, rpmH, rpmI, rpmJ, rpsA, rpsB, rpsC, rpsD, rpsE, rpsF, rpsG, rpsH, rpsI, rpsJ, rpsK, rpsL, rpsM, rpsN, rpsO, rpsP, rpsQ, rpsR, rpsS, rpsT, rpsU_R

86. T_FRDA
   1096 amino acid + 3288 Adenosine triphosphate -> Fumarate reductase + 1096 Adenosine monophosphate + 1096 Pyrophosphate + 2192 Adenosine diphosphate + 2192 Phosphate (inorganic)  (cytosol)
   Genes: rplA, rplB, rplC, rplD, rplE, rplF, rplI, rplJ, rplK, rplL, rplM, rplN, rplO, rplP, rplQ, rplR, rplS, rplT, rplU, rplV, rplW, rplX, rplY, rpmA, rpmB, rpmC, rpmD, rpmE, rpmF, rpmG, rpmH, rpmI, rpmJ, rpsA, rpsB, rpsC, rpsD, rpsE, rpsF, rpsG, rpsH, rpsI, rpsJ, rpsK, rpsL, rpsM, rpsN, rpsO, rpsP, rpsQ, rpsR, rpsS, rpsT, rpsU_R

87. T_FUMAR
   548 amino acid + 1644 Adenosine triphosphate -> Fumarase A + 548 Adenosine monophosphate + 548 Pyrophosphate + 1096 Adenosine diphosphate + 1096 Phosphate (inorganic)  (cytosol)
   Genes: rplA, rplB, rplC, rplD, rplE, rplF, rplI, rplJ, rplK, rplL, rplM, rplN, rplO, rplP, rplQ, rplR, rplS, rplT, rplU, rplV, rplW, rplX, rplY, rpmA, rpmB, rpmC, rpmD, rpmE, rpmF, rpmG, rpmH, rpmI, rpmJ, rpsA, rpsB, rpsC, rpsD, rpsE, rpsF, rpsG, rpsH, rpsI, rpsJ, rpsK, rpsL, rpsM, rpsN, rpsO, rpsP, rpsQ, rpsR, rpsS, rpsT, rpsU_R

88. T_FUMBR
   548 amino acid + 1644 Adenosine triphosphate -> Fumarase B + 548 Adenosine monophosphate + 548 Pyrophosphate + 1096 Adenosine diphosphate + 1096 Phosphate (inorganic)  (cytosol)
   Genes: rplA, rplB, rplC, rplD, rplE, rplF, rplI, rplJ, rplK, rplL, rplM, rplN, rplO, rplP, rplQ, rplR, rplS, rplT, rplU, rplV, rplW, rplX, rplY, rpmA, rpmB, rpmC, rpmD, rpmE, rpmF, rpmG, rpmH, rpmI, rpmJ, rpsA, rpsB, rpsC, rpsD, rpsE, rpsF, rpsG, rpsH, rpsI, rpsJ, rpsK, rpsL, rpsM, rpsN, rpsO, rpsP, rpsQ, rpsR, rpsS, rpsT, rpsU_R

89. T_FUMCR
   467 amino acid + 1401 Adenosine triphosphate -> Fumarase C + 467 Adenosine monophosphate + 467 Pyrophosphate + 934 Adenosine diphosphate + 934 Phosphate (inorganic)  (cytosol)
   Genes: rplA, rplB, rplC, rplD, rplE, rplF, rplI, rplJ, rplK, rplL, rplM, rplN, rplO, rplP, rplQ, rplR, rplS, rplT, rplU, rplV, rplW, rplX, rplY, rpmA, rpmB, rpmC, rpmD, rpmE, rpmF, rpmG, rpmH, rpmI, rpmJ, rpsA, rpsB, rpsC, rpsD, rpsE, rpsF, rpsG, rpsH, rpsI, rpsJ, rpsK, rpsL, rpsM, rpsN, rpsO, rpsP, rpsQ, rpsR, rpsS, rpsT, rpsU_R

90. T_GALER
   338 amino acid + 1014 Adenosine triphosphate -> UDP-glucose 4-epimerase + 338 Adenosine monophosphate + 338 Pyrophosphate + 676 Adenosine diphosphate + 676 Phosphate (inorganic)  (cytosol)
   Genes: rplA, rplB, rplC, rplD, rplE, rplF, rplI, rplJ, rplK, rplL, rplM, rplN, rplO, rplP, rplQ, rplR, rplS, rplT, rplU, rplV, rplW, rplX, rplY, rpmA, rpmB, rpmC, rpmD, rpmE, rpmF, rpmG, rpmH, rpmI, rpmJ, rpsA, rpsB, rpsC, rpsD, rpsE, rpsF, rpsG, rpsH, rpsI, rpsJ, rpsK, rpsL, rpsM, rpsN, rpsO, rpsP, rpsQ, rpsR, rpsS, rpsT, rpsU_R

91. T_GALKR
   382 amino acid + 1146 Adenosine triphosphate -> Galactokinase + 382 Adenosine monophosphate + 382 Pyrophosphate + 764 Adenosine diphosphate + 764 Phosphate (inorganic)  (cytosol)
   Genes: rplA, rplB, rplC, rplD, rplE, rplF, rplI, rplJ, rplK, rplL, rplM, rplN, rplO, rplP, rplQ, rplR, rplS, rplT, rplU, rplV, rplW, rplX, rplY, rpmA, rpmB, rpmC, rpmD, rpmE, rpmF, rpmG, rpmH, rpmI, rpmJ, rpsA, rpsB, rpsC, rpsD, rpsE, rpsF, rpsG, rpsH, rpsI, rpsJ, rpsK, rpsL, rpsM, rpsN, rpsO, rpsP, rpsQ, rpsR, rpsS, rpsT, rpsU_R

92. T_GALM1R
   346 amino acid + 1038 Adenosine triphosphate -> Aldose 1-epimerase (mutorotase) + 346 Adenosine monophosphate + 346 Pyrophosphate + 692 Adenosine diphosphate + 692 Phosphate (inorganic)  (cytosol)
   Genes: rplA, rplB, rplC, rplD, rplE, rplF, rplI, rplJ, rplK, rplL, rplM, rplN, rplO, rplP, rplQ, rplR, rplS, rplT, rplU, rplV, rplW, rplX, rplY, rpmA, rpmB, rpmC, rpmD, rpmE, rpmF, rpmG, rpmH, rpmI, rpmJ, rpsA, rpsB, rpsC, rpsD, rpsE, rpsF, rpsG, rpsH, rpsI, rpsJ, rpsK, rpsL, rpsM, rpsN, rpsO, rpsP, rpsQ, rpsR, rpsS, rpsT, rpsU_R

93. T_GALM2R
   346 amino acid + 1038 Adenosine triphosphate -> Aldose 1-epimerase (mutorotase) + 346 Adenosine monophosphate + 346 Pyrophosphate + 692 Adenosine diphosphate + 692 Phosphate (inorganic)  (cytosol)
   Genes: rplA, rplB, rplC, rplD, rplE, rplF, rplI, rplJ, rplK, rplL, rplM, rplN, rplO, rplP, rplQ, rplR, rplS, rplT, rplU, rplV, rplW, rplX, rplY, rpmA, rpmB, rpmC, rpmD, rpmE, rpmF, rpmG, rpmH, rpmI, rpmJ, rpsA, rpsB, rpsC, rpsD, rpsE, rpsF, rpsG, rpsH, rpsI, rpsJ, rpsK, rpsL, rpsM, rpsN, rpsO, rpsP, rpsQ, rpsR, rpsS, rpsT, rpsU_R

94. T_GALTR
   348 amino acid + 1044 Adenosine triphosphate -> Galactose-1-phosphate uridylyltransferase + 348 Adenosine monophosphate + 348 Pyrophosphate + 696 Adenosine diphosphate + 696 Phosphate (inorganic)  (cytosol)
   Genes: rplA, rplB, rplC, rplD, rplE, rplF, rplI, rplJ, rplK, rplL, rplM, rplN, rplO, rplP, rplQ, rplR, rplS, rplT, rplU, rplV, rplW, rplX, rplY, rpmA, rpmB, rpmC, rpmD, rpmE, rpmF, rpmG, rpmH, rpmI, rpmJ, rpsA, rpsB, rpsC, rpsD, rpsE, rpsF, rpsG, rpsH, rpsI, rpsJ, rpsK, rpsL, rpsM, rpsN, rpsO, rpsP, rpsQ, rpsR, rpsS, rpsT, rpsU_R

95. T_GALUR
   302 amino acid + 906 Adenosine triphosphate -> UDP-glucose-1-phosphate uridylyltransferase + 302 Adenosine monophosphate + 302 Pyrophosphate + 604 Adenosine diphosphate + 604 Phosphate (inorganic)  (cytosol)
   Genes: rplA, rplB, rplC, rplD, rplE, rplF, rplI, rplJ, rplK, rplL, rplM, rplN, rplO, rplP, rplQ, rplR, rplS, rplT, rplU, rplV, rplW, rplX, rplY, rpmA, rpmB, rpmC, rpmD, rpmE, rpmF, rpmG, rpmH, rpmI, rpmJ, rpsA, rpsB, rpsC, rpsD, rpsE, rpsF, rpsG, rpsH, rpsI, rpsJ, rpsK, rpsL, rpsM, rpsN, rpsO, rpsP, rpsQ, rpsR, rpsS, rpsT, rpsU_R

96. T_GAPAR
   331 amino acid + 993 Adenosine triphosphate -> Glyceraldehyde-3-phosphate dehydrogenase-A complex + 331 Adenosine monophosphate + 331 Pyrophosphate + 662 Adenosine diphosphate + 662 Phosphate (inorganic)  (cytosol)
   Genes: rplA, rplB, rplC, rplD, rplE, rplF, rplI, rplJ, rplK, rplL, rplM, rplN, rplO, rplP, rplQ, rplR, rplS, rplT, rplU, rplV, rplW, rplX, rplY, rpmA, rpmB, rpmC, rpmD, rpmE, rpmF, rpmG, rpmH, rpmI, rpmJ, rpsA, rpsB, rpsC, rpsD, rpsE, rpsF, rpsG, rpsH, rpsI, rpsJ, rpsK, rpsL, rpsM, rpsN, rpsO, rpsP, rpsQ, rpsR, rpsS, rpsT, rpsU_R

97. T_GLK
   321 amino acid + 963 Adenosine triphosphate -> Glucokinase + 321 Adenosine monophosphate + 321 Pyrophosphate + 642 Adenosine diphosphate + 642 Phosphate (inorganic)  (cytosol)
   Genes: rplA, rplB, rplC, rplD, rplE, rplF, rplI, rplJ, rplK, rplL, rplM, rplN, rplO, rplP, rplQ, rplR, rplS, rplT, rplU, rplV, rplW, rplX, rplY, rpmA, rpmB, rpmC, rpmD, rpmE, rpmF, rpmG, rpmH, rpmI, rpmJ, rpsA, rpsB, rpsC, rpsD, rpsE, rpsF, rpsG, rpsH, rpsI, rpsJ, rpsK, rpsL, rpsM, rpsN, rpsO, rpsP, rpsQ, rpsR, rpsS, rpsT, rpsU_R

98. T_GLPA
   1357 amino acid + 4071 Adenosine triphosphate -> Glycerol-3-phosphate dehydrogenase (anaerobic) + 1357 Adenosine monophosphate + 1357 Pyrophosphate + 2714 Adenosine diphosphate + 2714 Phosphate (inorganic)  (cytosol)
   Genes: rplA, rplB, rplC, rplD, rplE, rplF, rplI, rplJ, rplK, rplL, rplM, rplN, rplO, rplP, rplQ, rplR, rplS, rplT, rplU, rplV, rplW, rplX, rplY, rpmA, rpmB, rpmC, rpmD, rpmE, rpmF, rpmG, rpmH, rpmI, rpmJ, rpsA, rpsB, rpsC, rpsD, rpsE, rpsF, rpsG, rpsH, rpsI, rpsJ, rpsK, rpsL, rpsM, rpsN, rpsO, rpsP, rpsQ, rpsR, rpsS, rpsT, rpsU_R

99. T_GLPD
   501 amino acid + 1503 Adenosine triphosphate -> Glycerol-3-phosphate dehydrogenase (aerobic) + 501 Adenosine monophosphate + 501 Pyrophosphate + 1002 Adenosine diphosphate + 1002 Phosphate (inorganic)  (cytosol)
   Genes: rplA, rplB, rplC, rplD, rplE, rplF, rplI, rplJ, rplK, rplL, rplM, rplN, rplO, rplP, rplQ, rplR, rplS, rplT, rplU, rplV, rplW, rplX, rplY, rpmA, rpmB, rpmC, rpmD, rpmE, rpmF, rpmG, rpmH, rpmI, rpmJ, rpsA, rpsB, rpsC, rpsD, rpsE, rpsF, rpsG, rpsH, rpsI, rpsJ, rpsK, rpsL, rpsM, rpsN, rpsO, rpsP, rpsQ, rpsR, rpsS, rpsT, rpsU_R

100. T_GLPK
   502 amino acid + 1506 Adenosine triphosphate -> Glycerol kinase + 502 Adenosine monophosphate + 502 Pyrophosphate + 1004 Adenosine diphosphate + 1004 Phosphate (inorganic)  (cytosol)
   Genes: rplA, rplB, rplC, rplD, rplE, rplF, rplI, rplJ, rplK, rplL, rplM, rplN, rplO, rplP, rplQ, rplR, rplS, rplT, rplU, rplV, rplW, rplX, rplY, rpmA, rpmB, rpmC, rpmD, rpmE, rpmF, rpmG, rpmH, rpmI, rpmJ, rpsA, rpsB, rpsC, rpsD, rpsE, rpsF, rpsG, rpsH, rpsI, rpsJ, rpsK, rpsL, rpsM, rpsN, rpsO, rpsP, rpsQ, rpsR, rpsS, rpsT, rpsU_R

101. T_GLTA
   427 amino acid + 1281 Adenosine triphosphate -> Citrate synthase + 427 Adenosine monophosphate + 427 Pyrophosphate + 854 Adenosine diphosphate + 854 Phosphate (inorganic)  (cytosol)
   Genes: rplA, rplB, rplC, rplD, rplE, rplF, rplI, rplJ, rplK, rplL, rplM, rplN, rplO, rplP, rplQ, rplR, rplS, rplT, rplU, rplV, rplW, rplX, rplY, rpmA, rpmB, rpmC, rpmD, rpmE, rpmF, rpmG, rpmH, rpmI, rpmJ, rpsA, rpsB, rpsC, rpsD, rpsE, rpsF, rpsG, rpsH, rpsI, rpsJ, rpsK, rpsL, rpsM, rpsN, rpsO, rpsP, rpsQ, rpsR, rpsS, rpsT, rpsU_R

102. T_GND
   468 amino acid + 1404 Adenosine triphosphate -> 6-Phosphogluconate dehydrogenase (decarboxylating) + 468 Adenosine monophosphate + 468 Pyrophosphate + 936 Adenosine diphosphate + 936 Phosphate (inorganic)  (cytosol)
   Genes: rplA, rplB, rplC, rplD, rplE, rplF, rplI, rplJ, rplK, rplL, rplM, rplN, rplO, rplP, rplQ, rplR, rplS, rplT, rplU, rplV, rplW, rplX, rplY, rpmA, rpmB, rpmC, rpmD, rpmE, rpmF, rpmG, rpmH, rpmI, rpmJ, rpsA, rpsB, rpsC, rpsD, rpsE, rpsF, rpsG, rpsH, rpsI, rpsJ, rpsK, rpsL, rpsM, rpsN, rpsO, rpsP, rpsQ, rpsR, rpsS, rpsT, rpsU_R

103. T_GPMAR
   250 amino acid + 750 Adenosine triphosphate -> Phosphoglycerate mutase 1 + 250 Adenosine monophosphate + 250 Pyrophosphate + 500 Adenosine diphosphate + 500 Phosphate (inorganic)  (cytosol)
   Genes: rplA, rplB, rplC, rplD, rplE, rplF, rplI, rplJ, rplK, rplL, rplM, rplN, rplO, rplP, rplQ, rplR, rplS, rplT, rplU, rplV, rplW, rplX, rplY, rpmA, rpmB, rpmC, rpmD, rpmE, rpmF, rpmG, rpmH, rpmI, rpmJ, rpsA, rpsB, rpsC, rpsD, rpsE, rpsF, rpsG, rpsH, rpsI, rpsJ, rpsK, rpsL, rpsM, rpsN, rpsO, rpsP, rpsQ, rpsR, rpsS, rpsT, rpsU_R

104. T_GPMBR
   250 amino acid + 750 Adenosine triphosphate -> Phosphoglycerate mutase 2 + 250 Adenosine monophosphate + 250 Pyrophosphate + 500 Adenosine diphosphate + 500 Phosphate (inorganic)  (cytosol)
   Genes: rplA, rplB, rplC, rplD, rplE, rplF, rplI, rplJ, rplK, rplL, rplM, rplN, rplO, rplP, rplQ, rplR, rplS, rplT, rplU, rplV, rplW, rplX, rplY, rpmA, rpmB, rpmC, rpmD, rpmE, rpmF, rpmG, rpmH, rpmI, rpmJ, rpsA, rpsB, rpsC, rpsD, rpsE, rpsF, rpsG, rpsH, rpsI, rpsJ, rpsK, rpsL, rpsM, rpsN, rpsO, rpsP, rpsQ, rpsR, rpsS, rpsT, rpsU_R

105. T_GPSAR
   339 amino acid + 1017 Adenosine triphosphate -> Glycerol-3-phosphate-dehydrogenase-[NAD(P)+] + 339 Adenosine monophosphate + 339 Pyrophosphate + 678 Adenosine diphosphate + 678 Phosphate (inorganic)  (cytosol)
   Genes: rplA, rplB, rplC, rplD, rplE, rplF, rplI, rplJ, rplK, rplL, rplM, rplN, rplO, rplP, rplQ, rplR, rplS, rplT, rplU, rplV, rplW, rplX, rplY, rpmA, rpmB, rpmC, rpmD, rpmE, rpmF, rpmG, rpmH, rpmI, rpmJ, rpsA, rpsB, rpsC, rpsD, rpsE, rpsF, rpsG, rpsH, rpsI, rpsJ, rpsK, rpsL, rpsM, rpsN, rpsO, rpsP, rpsQ, rpsR, rpsS, rpsT, rpsU_R

106. T_ICDAR
   416 amino acid + 1248 Adenosine triphosphate -> Isocitrate dehydrogenase + 416 Adenosine monophosphate + 416 Pyrophosphate + 832 Adenosine diphosphate + 832 Phosphate (inorganic)  (cytosol)
   Genes: rplA, rplB, rplC, rplD, rplE, rplF, rplI, rplJ, rplK, rplL, rplM, rplN, rplO, rplP, rplQ, rplR, rplS, rplT, rplU, rplV, rplW, rplX, rplY, rpmA, rpmB, rpmC, rpmD, rpmE, rpmF, rpmG, rpmH, rpmI, rpmJ, rpsA, rpsB, rpsC, rpsD, rpsE, rpsF, rpsG, rpsH, rpsI, rpsJ, rpsK, rpsL, rpsM, rpsN, rpsO, rpsP, rpsQ, rpsR, rpsS, rpsT, rpsU_R

107. T_LACZ
   1024 amino acid + 3072 Adenosine triphosphate -> Beta-galactosidase (LACTase) + 1024 Adenosine monophosphate + 1024 Pyrophosphate + 2048 Adenosine diphosphate + 2048 Phosphate (inorganic)  (cytosol)
   Genes: rplA, rplB, rplC, rplD, rplE, rplF, rplI, rplJ, rplK, rplL, rplM, rplN, rplO, rplP, rplQ, rplR, rplS, rplT, rplU, rplV, rplW, rplX, rplY, rpmA, rpmB, rpmC, rpmD, rpmE, rpmF, rpmG, rpmH, rpmI, rpmJ, rpsA, rpsB, rpsC, rpsD, rpsE, rpsF, rpsG, rpsH, rpsI, rpsJ, rpsK, rpsL, rpsM, rpsN, rpsO, rpsP, rpsQ, rpsR, rpsS, rpsT, rpsU_R

108. T_MAEB
   759 amino acid + 2277 Adenosine triphosphate -> Malic enzyme (NADP) + 759 Adenosine monophosphate + 759 Pyrophosphate + 1518 Adenosine diphosphate + 1518 Phosphate (inorganic)  (cytosol)
   Genes: rplA, rplB, rplC, rplD, rplE, rplF, rplI, rplJ, rplK, rplL, rplM, rplN, rplO, rplP, rplQ, rplR, rplS, rplT, rplU, rplV, rplW, rplX, rplY, rpmA, rpmB, rpmC, rpmD, rpmE, rpmF, rpmG, rpmH, rpmI, rpmJ, rpsA, rpsB, rpsC, rpsD, rpsE, rpsF, rpsG, rpsH, rpsI, rpsJ, rpsK, rpsL, rpsM, rpsN, rpsO, rpsP, rpsQ, rpsR, rpsS, rpsT, rpsU_R

109. T_MDHR
   312 amino acid + 936 Adenosine triphosphate -> Malate dehydrogenase + 312 Adenosine monophosphate + 312 Pyrophosphate + 624 Adenosine diphosphate + 624 Phosphate (inorganic)  (cytosol)
   Genes: rplA, rplB, rplC, rplD, rplE, rplF, rplI, rplJ, rplK, rplL, rplM, rplN, rplO, rplP, rplQ, rplR, rplS, rplT, rplU, rplV, rplW, rplX, rplY, rpmA, rpmB, rpmC, rpmD, rpmE, rpmF, rpmG, rpmH, rpmI, rpmJ, rpsA, rpsB, rpsC, rpsD, rpsE, rpsF, rpsG, rpsH, rpsI, rpsJ, rpsK, rpsL, rpsM, rpsN, rpsO, rpsP, rpsQ, rpsR, rpsS, rpsT, rpsU_R

110. T_NDH
   434 amino acid + 1302 Adenosine triphosphate -> NADH dehydrogenase II + 434 Adenosine monophosphate + 434 Pyrophosphate + 868 Adenosine diphosphate + 868 Phosphate (inorganic)  (cytosol)
   Genes: rplA, rplB, rplC, rplD, rplE, rplF, rplI, rplJ, rplK, rplL, rplM, rplN, rplO, rplP, rplQ, rplR, rplS, rplT, rplU, rplV, rplW, rplX, rplY, rpmA, rpmB, rpmC, rpmD, rpmE, rpmF, rpmG, rpmH, rpmI, rpmJ, rpsA, rpsB, rpsC, rpsD, rpsE, rpsF, rpsG, rpsH, rpsI, rpsJ, rpsK, rpsL, rpsM, rpsN, rpsO, rpsP, rpsQ, rpsR, rpsS, rpsT, rpsU_R

111. T_NUOA
   4282 amino acid + 12846 Adenosine triphosphate -> NADH dehydrogenase I + 4282 Adenosine monophosphate + 4282 Pyrophosphate + 8564 Adenosine diphosphate + 8564 Phosphate (inorganic)  (cytosol)
   Genes: rplA, rplB, rplC, rplD, rplE, rplF, rplI, rplJ, rplK, rplL, rplM, rplN, rplO, rplP, rplQ, rplR, rplS, rplT, rplU, rplV, rplW, rplX, rplY, rpmA, rpmB, rpmC, rpmD, rpmE, rpmF, rpmG, rpmH, rpmI, rpmJ, rpsA, rpsB, rpsC, rpsD, rpsE, rpsF, rpsG, rpsH, rpsI, rpsJ, rpsK, rpsL, rpsM, rpsN, rpsO, rpsP, rpsQ, rpsR, rpsS, rpsT, rpsU_R

112. T_PCKA
   540 amino acid + 1620 Adenosine triphosphate -> Phosphoenolpyruvate carboxykinase + 540 Adenosine monophosphate + 540 Pyrophosphate + 1080 Adenosine diphosphate + 1080 Phosphate (inorganic)  (cytosol)
   Genes: rplA, rplB, rplC, rplD, rplE, rplF, rplI, rplJ, rplK, rplL, rplM, rplN, rplO, rplP, rplQ, rplR, rplS, rplT, rplU, rplV, rplW, rplX, rplY, rpmA, rpmB, rpmC, rpmD, rpmE, rpmF, rpmG, rpmH, rpmI, rpmJ, rpsA, rpsB, rpsC, rpsD, rpsE, rpsF, rpsG, rpsH, rpsI, rpsJ, rpsK, rpsL, rpsM, rpsN, rpsO, rpsP, rpsQ, rpsR, rpsS, rpsT, rpsU_R